Vitamin B6 metabolism in Escherichia coli O157 str NCCP15738
Subsystem of AGORA2 Escherichia coli O157 str NCCP15738, a genome-scale metabolic model of Escherichia coli O157 str NCCP15738, version 2.01. It holds 14 reactions and 14 genes.

1. Erythrose 4-phosphate dehydrogenase (E4PD), EC 1.2.1.72
   D-Erythrose 4-phosphate + Water + Nicotinamide adenine dinucleotide <=> 4-Phospho-D-erythronate + 2 proton + Nicotinamide adenine dinucleotide - reduced  (cytosol)
   Genes: 1317131.3.389.peg

2. Erythronate 4-phosphate (4per) dehydrogenase (PERD), EC 1.1.1.290
   4-Phospho-D-erythronate + Nicotinamide adenine dinucleotide <=> proton + Nicotinamide adenine dinucleotide - reduced + 2-Oxo-3-hydroxy-4-phosphobutanoate  (cytosol)
   Genes: 1317131.3.309_3.peg or 1317131.3.4482_4.peg

3. O-Phospho-4-hydroxy-L-threonine:2-oxoglutarate aminotransferase (OHPBAT), EC 2.6.1.52
   L-glutamate + 2-Oxo-3-hydroxy-4-phosphobutanoate <=> 2-Oxoglutarate + O-Phospho-4-hydroxy-L-threonine  (cytosol)
   Genes: 1317131.3.1364.peg

4. 4-Hydroxy-L-threonine synthase (4HTHRS), EC 4.2.3.1
   Water + O-Phospho-4-hydroxy-L-threonine => 4-Hydroxy-L-threonine + hydrogenphosphate  (cytosol)
   Genes: D834_RS0116170

5. NAD-dependent threonine 4-phosphate dehydrogenase (PHTHRDH), EC 1.1.1.262
   Nicotinamide adenine dinucleotide + O-Phospho-4-hydroxy-L-threonine <=> 2-Amino-3-oxo-4-phosphonooxybutyrate + proton + Nicotinamide adenine dinucleotide - reduced  (cytosol)
   Genes: 1317131.3.1255_6.peg

6. 4-hydroxythreonine-4-phosphate dehydrogenase (AMOPBHL), EC 1.1.1.262
   2-Amino-3-oxo-4-phosphonooxybutyrate + proton => 3-Amino-2-oxopropyl phosphate + Carbon dioxide  (cytosol)

7. pyridoxine 5-phosphate synthase (PDX5PSYN), EC 2.6.99.2
   3-Amino-2-oxopropyl phosphate + 1-deoxy-D-xylulose 5-phosphate => 2 Water + proton + Pyridoxine 5-phosphate + hydrogenphosphate  (cytosol)
   Genes: 1317131.3.854.peg

8. Pyridoxine 5-Phosphate Oxidase (PDX5PO), EC 1.4.3.5
   O2 + Pyridoxine 5-phosphate => Hydrogen peroxide + Pyridoxal 5-phosphate  (cytosol)
   Genes: 1317131.3.2330.peg

9. Pyridoxal 5-Phosphate Phosphatase (PYDXPP), EC 3.1.3.74
   Water + Pyridoxal 5-phosphate => hydrogenphosphate + Pyridoxal  (cytosol)
   Genes: 1317131.3.1845_16.peg

10. Pyridoxal Kinase (PYDXK), EC 2.7.1.35
   ATP + Pyridoxal => ADP + proton + Pyridoxal 5-phosphate  (cytosol)
   Genes: 1317131.3.2332_11.peg or 1317131.3.707_11.peg

11. pyridoxine 5-phosphate oxidase (anaerboic (PDX5PO2), EC 1.4.3.5
   Nicotinamide adenine dinucleotide + Pyridoxine 5-phosphate => proton + Nicotinamide adenine dinucleotide - reduced + Pyridoxal 5-phosphate  (cytosol)

12. Pyridoxamine Kinase (PYDAMK), EC 2.7.1.35
   ATP + Pyridoxamine => ADP + proton + Pyridoxamine 5-phosphate  (cytosol)
   Genes: D834_RS0103565 or D834_RS0111450

13. Pyridoxamine 5-Phosphate Oxidase (PYAM5POr), EC 1.4.3.5
   Water + O2 + Pyridoxamine 5-phosphate => Hydrogen peroxide + Ammonium + Pyridoxal 5-phosphate  (cytosol)
   Genes: D834_RS0111440

14. Pyridoxine Kinase (PYDXNK), EC 2.7.1.35
   ATP + Pyridoxine => ADP + proton + Pyridoxine 5-phosphate  (cytosol)
   Genes: D834_RS0111450 or D834_RS0103565